Pathway: Biosynthesis of secondary metabolites - Candidate division WWE3 bacterium RAAC2_WWE3_1
KEGG pathway wwe01110
Organism: Candidate division WWE3 bacterium RAAC2_WWE3_1 (Prokaryotes > Bacteria > Bacteria incertae sedis > Bacteria candidate phyla)
Projected from a reference pathway through KEGG orthologs, so not all of it need apply to this organism.
Class: Pathway map

## dTDP-L-Rha biosynthesis, Glc-1P => dTDP-L-Rha (module M00793, complete in this genome)
Step 1: D-Glucose 1-phosphate <=> dTDP-glucose. dTTP + D-Glucose 1-phosphate <=> Diphosphate + dTDP-glucose (R02328, EC 2.7.7.24). Catalysed by glucose-1-phosphate thymidylyltransferase: P147_WWE3C01G0125.
Step 2: dTDP-glucose <=> dTDP-4-oxo-6-deoxy-D-glucose. dTDP-glucose <=> dTDP-4-oxo-6-deoxy-D-glucose + H2O (R06513, EC 4.2.1.46). Catalysed by dTDP-glucose 4,6-dehydratase: P147_WWE3C01G0126.
Step 3: dTDP-4-oxo-6-deoxy-D-glucose <=> dTDP-4-dehydro-beta-L-rhamnose (R06514, EC 5.1.3.13). Catalysed by dTDP-4-dehydrorhamnose 3,5-epimerase: P147_WWE3C01G0127.
Step 4: dTDP-4-dehydro-beta-L-rhamnose <=> dTDP-L-rhamnose. dTDP-L-rhamnose + NADP+ <=> dTDP-4-dehydro-beta-L-rhamnose + NADPH + H+ (R02777, EC 1.1.1.133). Catalysed by dTDP-4-dehydrorhamnose reductase: P147_WWE3C01G0124.

## Further reactions
  Hydroxypyruvate <=> D-Glycerate. D-Glycerate + NAD+ <=> Hydroxypyruvate + NADH + H+ (R01388, EC 1.1.1.26). Catalysed by glyoxylate reductase: P147_WWE3C01G0654.
  D-Mannose 6-phosphate <=> D-Mannose 1-phosphate (R01818, EC 5.4.2.8). Catalysed by phosphomannomutase / phosphoglucomutase: P147_WWE3C01G0144.
  D-Mannose 1-phosphate <=> GDP-mannose. GTP + D-Mannose 1-phosphate <=> Diphosphate + GDP-mannose (R00885, EC 2.7.7.13). Catalysed by mannose-1-phosphate guanylyltransferase: P147_WWE3C01G0741.
  Anthraniloyl-CoA <=> 2-Methylquinolin-4-ol. Anthraniloyl-CoA + 2 Malonyl-CoA <=> 2-Methylquinolin-4-ol + 3 CO2 + 3 CoA (R12049, EC 2.3.1.-). Catalysed by acyl carrier protein: P147_WWE3C01G0450.
  ADP-glucose <=> Amylose. ADP-glucose + Amylose <=> ADP + Amylose (R02421, EC 2.4.1.21). Catalysed by starch synthase: glgA (P147_WWE3C01G0575), P147_WWE3C01G0578.
  trans,trans-Farnesyl diphosphate <=> di-trans,poly-cis-Undecaprenyl diphosphate. trans,trans-Farnesyl diphosphate + 8 Isopentenyl diphosphate <=> di-trans,poly-cis-Undecaprenyl diphosphate + 8 Diphosphate (R06447, EC 2.5.1.31). Catalysed by undecaprenyl diphosphate synthase: P147_WWE3C01G0851.
  cis-beta-D-Glucosyl-2-hydroxycinnamate <=> cis-2-Hydroxycinnamate. cis-beta-D-Glucosyl-2-hydroxycinnamate + H2O <=> cis-2-Hydroxycinnamate + D-Glucose (R04998, EC 3.2.1.21). Catalysed by beta-glucosidase: P147_WWE3C01G0361.
  Pyruvate <=> Phosphoenolpyruvate. ATP + Pyruvate + H2O <=> AMP + Phosphoenolpyruvate + Orthophosphate (R00199, EC 2.7.9.2). Catalysed by pyruvate, water dikinase: P147_WWE3C01G0145.
  Pyruvate <=> Phosphoenolpyruvate. ATP + Pyruvate <=> ADP + Phosphoenolpyruvate (R00200, EC 2.7.1.40). Catalysed by pyruvate kinase: P147_WWE3C01G0359.
  Pyruvate <=> Acetyl-CoA. 2 Reduced ferredoxin + Acetyl-CoA + CO2 + 2 H+ <=> 2 Oxidized ferredoxin + Pyruvate + CoA (R01196, EC 1.2.7.11). Catalysed by 2-oxoglutarate/2-oxoacid ferredoxin oxidoreductase subunit alpha: P147_WWE3C01G0324; 2-oxoglutarate/2-oxoacid ferredoxin oxidoreductase subunit beta: P147_WWE3C01G0325.
  Dimethylallyl diphosphate <=> tRNA containing 6-isopentenyladenosine. Dimethylallyl diphosphate + tRNA adenine <=> Diphosphate + tRNA containing 6-isopentenyladenosine (R01122, EC 2.5.1.75). Catalysed by tRNA dimethylallyltransferase: P147_WWE3C01G0822.
  2-Oxoglutarate <=> Succinyl-CoA. 2 Reduced ferredoxin + Succinyl-CoA + CO2 + 2 H+ <=> 2 Oxidized ferredoxin + 2-Oxoglutarate + CoA (R01197, EC 1.2.7.11, 1.2.7.3). Catalysed by 2-oxoglutarate/2-oxoacid ferredoxin oxidoreductase subunit alpha: P147_WWE3C01G0324; 2-oxoglutarate/2-oxoacid ferredoxin oxidoreductase subunit beta: P147_WWE3C01G0325.
  3-Phospho-D-glycerate <=> 3-Phospho-D-glyceroyl phosphate. ATP + 3-Phospho-D-glycerate <=> ADP + 3-Phospho-D-glyceroyl phosphate (R01512, EC 2.7.2.3). Catalysed by phosphoglycerate kinase: P147_WWE3C01G0671.
  2-Phospho-D-glycerate <=> Phosphoenolpyruvate. 2-Phospho-D-glycerate <=> Phosphoenolpyruvate + H2O (R00658, EC 4.2.1.11). Catalysed by enolase 1/2/3: P147_WWE3C01G0146.
  2-Phospho-D-glycerate <=> 3-Phospho-D-glycerate (R01518, EC 5.4.2.11). Catalysed by 2,3-bisphosphoglycerate-dependent phosphoglycerate mutase: P147_WWE3C01G0147.
  ADP <=> ATP. ATP + NDP <=> ADP + Nucleoside triphosphate (R00331, EC 2.7.4.6). Catalysed by nucleoside-diphosphate kinase: P147_WWE3C01G0592.
  D-Ribulose 5-phosphate <=> D-Xylulose 5-phosphate (R01529, EC 5.1.3.1). Catalysed by ribulose-phosphate 3-epimerase: P147_WWE3C01G0647.
  D-Glyceraldehyde 3-phosphate <=> Glycerone phosphate (R01015, EC 5.3.1.1). Catalysed by triosephosphate isomerase (TIM): P147_WWE3C01G0674.
  D-Glyceraldehyde 3-phosphate <=> 3-Phospho-D-glyceroyl phosphate. D-Glyceraldehyde 3-phosphate + Orthophosphate + NAD+ <=> 3-Phospho-D-glyceroyl phosphate + NADH + H+ (R01061, EC 1.2.1.12). Catalysed by glyceraldehyde 3-phosphate dehydrogenase (phosphorylating): P147_WWE3C01G0670.
  D-Glyceraldehyde 3-phosphate + D-Fructose 6-phosphate <=> D-Erythrose 4-phosphate + D-Xylulose 5-phosphate. D-Fructose 6-phosphate + D-Glyceraldehyde 3-phosphate <=> D-Erythrose 4-phosphate + D-Xylulose 5-phosphate (R01067, EC 2.2.1.1). Catalysed by transketolase: P147_WWE3C01G0649, P147_WWE3C01G0651.
  D-Glyceraldehyde 3-phosphate + Sedoheptulose 7-phosphate <=> D-Xylulose 5-phosphate + D-Ribose 5-phosphate. Sedoheptulose 7-phosphate + D-Glyceraldehyde 3-phosphate <=> D-Ribose 5-phosphate + D-Xylulose 5-phosphate (R01641, EC 2.2.1.1). Catalysed by transketolase: P147_WWE3C01G0649, P147_WWE3C01G0651.
  D-Ribose 5-phosphate <=> D-Ribulose 5-phosphate (R01056, EC 5.3.1.6). Catalysed by ribose 5-phosphate isomerase B: P147_WWE3C01G0646.
  D-Glucose 1-phosphate <=> alpha-D-Glucose 6-phosphate (R00959, EC 5.4.2.2). Catalysed by phosphomannomutase / phosphoglucomutase: P147_WWE3C01G0144.
  alpha-D-Glucose 6-phosphate <=> beta-D-Glucose 6-phosphate (R02739, EC 5.3.1.9). Catalysed by glucose-6-phosphate isomerase, archaeal: P147_WWE3C01G0855.
  alpha-D-Glucose 6-phosphate <=> beta-D-Fructose 6-phosphate (R02740, EC 5.3.1.9). Catalysed by glucose-6-phosphate isomerase, archaeal: P147_WWE3C01G0855.
  alpha-D-Glucose 6-phosphate <=> D-Fructose 6-phosphate (R13199, EC 5.3.1.9). Catalysed by glucose-6-phosphate isomerase, archaeal: P147_WWE3C01G0855.
  D-Glucose 1-phosphate <=> D-Glucose 6-phosphate (R08639, EC 5.4.2.2). Catalysed by phosphomannomutase / phosphoglucomutase: P147_WWE3C01G0144.
  D-Glucose 6-phosphate <=> D-Fructose 6-phosphate (R00771, EC 5.3.1.9). Catalysed by glucose-6-phosphate isomerase, archaeal: P147_WWE3C01G0855.
  Penicillin <=> Penicilloic acid. Penicillin + H2O <=> Penicilloic acid (R06363, EC 3.5.2.6). Catalysed by beta-lactamase class A: P147_WWE3C01G0305, P147_WWE3C01G0551.
  Aminofructose 6-phosphate <=> Iminoerythrose 4-phosphate. Aminofructose 6-phosphate + D-Ribose 5-phosphate <=> Iminoerythrose 4-phosphate + Sedoheptulose 7-phosphate (R06590, EC 2.2.1.1). Catalysed by transketolase: P147_WWE3C01G0649, P147_WWE3C01G0651.
  AMP <=> ADP. ATP + AMP <=> 2 ADP (R00127, EC 2.7.4.3). Catalysed by adenylate kinase: P147_WWE3C01G0080, P147_WWE3C01G0591.
  IMP <=> Xanthosine 5'-phosphate. IMP + NAD+ + H2O <=> Xanthosine 5'-phosphate + NADH + H+ (R01130, EC 1.1.1.205). Catalysed by IMP dehydrogenase: P147_WWE3C01G0483.
  Prunasin <=> Mandelonitrile. Prunasin + H2O <=> Mandelonitrile + D-Glucose (R02558, EC 3.2.1.21). Catalysed by beta-glucosidase: P147_WWE3C01G0361.
  Prunasin <=> Amygdalin. Prunasin + D-Glucose <=> Amygdalin + H2O (R02985, EC 3.2.1.21). Catalysed by beta-glucosidase: P147_WWE3C01G0361.
  UDP-glucose <=> D-Glucose 1-phosphate. UTP + D-Glucose 1-phosphate <=> Diphosphate + UDP-glucose (R00289, EC 2.7.7.9). Catalysed by UTP--glucose-1-phosphate uridylyltransferase: P147_WWE3C01G0181, galU (P147_WWE3C01G0392).

## Modules complete in this genome
  dTDP-L-Rha biosynthesis, Glc-1P => dTDP-L-Rha (M00793)
